GCA_000156175.1 (dienerlab/2026_strain_course): 2-deoxy-D-ribose degradation I
Organism: an organism or community that the file does not name
3 reactions and 2 genes.

- deoxyribose-5-phosphate ⇌ Acetaldehyde + Glyceraldehyde3-phosphate in the cytosol. 2-deoxy-D-ribose-5-phosphate acetaldehyde-lyase (D-glyceraldehyde-3-phosphate-forming) (EC 4.1.2.4), encoded by GG692711_1_83.
- NAD + CoA + Acetaldehyde ⇌ H+ + NADH + Acetyl-CoA in the cytosol. acetaldehyde:NAD+ oxidoreductase (CoA-acetylating) (EC 1.2.1.10), encoded by GG692710_1_471.
- NAD + CoA + Butanal ⇌ H+ + NADH + Butyryl-CoA in the cytosol. butanal:NAD+ oxidoreductase (CoA-acylating) (EC 1.2.1.10), encoded by GG692710_1_471.

Genes: GG692710_1_471, GG692711_1_83